One subsystem of Alcanivorax-pacificus (paromita98/RECONSTRUCTION-OF-GENOME-SCALE-METABOLIC-MODEL), a genome-scale metabolic model of Isoalcanivorax pacificus: 5 reactions and 5 genes.

1. L-Glutamine amidohydrolase, EC 3.5.1.38, 3.5.1.2
   H2O + L-Glutamine -> NH3 + L-Glutamate  (cytosol)

2. D-Glutamine amidohydrolase, EC 3.5.1.38, 3.5.1.2
   H2O + D-Glutamine -> NH3 + D-Glutamate  (cytosol)

3. L-Aspartate:tRNA(Asp) ligase (AMP-forming), EC 6.1.1.23
   ATP + L-Aspartate + tRNA(Asp) <-> PPi + H+ + AMP + L-Aspartyl-tRNA(Asp)  (cytosol)
   Genes: NZ_CP004387_1_1410943_1412700

4. L-Aspartate:tRNAAsn ligase (AMP-forming), EC 6.1.1.23
   ATP + L-Aspartate + tRNA(Asn) -> PPi + H+ + AMP + Asp-tRNA(Asn)  (cytosol)
   Genes: NZ_CP004387_1_1410943_1412700

5. asparaginyl-tRNA synthase (glutamine-hydrolysing), EC 6.3.5.6
   2 H2O + ATP + L-Glutamine + Asp-tRNA(Asn) -> Phosphate + 2 H+ + ADP + L-Glutamate + L-Asparagine + tRNA(Asn)  (cytosol)
   Genes: (NZ_CP004387_1_2696511_2695030 or NZ_CP004387_1_768319_766967 or NZ_CP004387_1_951571_950123) and NZ_CP004387_1_950117_948660

Subsystem: L-asparagine biosynthesis III (tRNA-dependent)